Histidine metabolism in an organism or community that the file does not name
Subsystem of SRR9275128.asm1 (Gibbons-Lab/2021_microbiome_course_data), a genome-scale metabolic model of an organism or community that the file does not name. It holds 18 reactions and 16 genes.
The model file names no subsystems; reactions are grouped by the subsystem or pathway that their identifiers have in BiGG, VMH, KEGG or MetaCyc, so a group may be only a fragment of its pathway.

1. N Formyl L glutamate amidohydrolase (NFORGLUAH2)
   N-Formyl-L-glutamate + H2O -> Formate + L-Glutamate + H+  (cytosol)

2. Histidinol-phosphate transaminase (HSTPT), EC 2.6.1.9
   L-Glutamate + 3-(Imidazol-4-yl)-2-oxopropyl phosphate -> 2-Oxoglutarate + L-Histidinol phosphate  (cytosol)
   Genes: k141_10_161 or k141_39_180 or (k141_10_161 and k141_26_127)

3. Histidinol-phosphatase (HISTP), EC 3.1.3.15
   H2O + L-Histidinol phosphate -> L-Histidinol + Phosphate  (cytosol)
   Genes: k141_39_181 or k141_42_34

4. Histidinol dehydrogenase, cytosol (HDH), EC 1.1.1.23
   H2O + L-Histidinol + 2 NAD+ -> 3 H+ + L-Histidine + 2 NADH  (cytosol)
   Genes: k141_39_179

5. Histidase r (HISDr), EC 4.3.1.3
   L-Histidine -> Ammonium + Urocanate  (cytosol)
   Genes: k141_71_81

6. Urocanase (URCN), EC 4.2.1.49
   H2O + Urocanate -> 4-Imidazolone-5-propanoate  (cytosol)
   Genes: k141_71_77

7. Imidazolonepropionase (IZPN), EC 3.5.2.7
   4-Imidazolone-5-propanoate + H2O -> N-Formimidoyl-L-glutamate  (cytosol)
   Genes: k141_71_79

8. Formimidoyltransferase cyclodeaminase (GluForTx), EC 2.1.2.5, 4.3.1.4
   N-Formimidoyl-L-glutamate + 5,6,7,8-Tetrahydrofolate -> 5-Formiminotetrahydrofolate + L-Glutamate  (cytosol)
   Genes: k141_71_78

9. Histidinol dehydrogenase (HISTD), EC 1.1.1.23
   H2O + L-Histidinol + 2 NAD+ -> 3 H+ + L-Histidine + 2 NADH  (cytosol)
   Genes: k141_39_179

10. Histidinol dehydrogenase step (Histidinal forming) (HISTDa)
   L-Histidinol + NAD+ <-> H+ + L-histidinal + NADH  (cytosol)
   Genes: k141_39_179

11. Histidinol dehydrogenase (histidine forming) (HISTDb)
   H2O + L-histidinal + NAD+ -> 2 H+ + L-Histidine + NADH  (cytosol)
   Genes: k141_39_179

12. Phosphoribosylpyrophosphate synthetase (PRPPS), EC 2.7.6.1
   ATP + Alpha-D-Ribose 5-phosphate <-> AMP + H+ + 5-Phospho-alpha-D-ribose 1-diphosphate  (cytosol)
   Genes: k141_64_73

13. ATP phosphoribosyltransferase (ATPPRT), EC 2.4.2.17
   ATP + 5-Phospho-alpha-D-ribose 1-diphosphate -> Diphosphate + 1-(5-Phosphoribosyl)-ATP  (cytosol)
   Genes: k141_39_178

14. Phosphoribosyl-ATP pyrophosphatase (PRATPP), EC 3.6.1.31
   H2O + 1-(5-Phosphoribosyl)-ATP -> H+ + Diphosphate + 1-(5-Phosphoribosyl)-AMP  (cytosol)
   Genes: k141_10_164 or k141_144_107 or k141_39_179

15. Phosphoribosyl-AMP cyclohydrolase (PRAMPC), EC 3.5.4.19
   H2O + 1-(5-Phosphoribosyl)-AMP -> 1-(5-Phosphoribosyl)-5-[(5-phosphoribosylamino)methylideneamino]imidazole-4-carboxamide  (cytosol)
   Genes: k141_10_164 or k141_39_179

16. 1-(5-phosphoribosyl)-5-[(5-phosphoribosylamino)methylideneamino)imidazole-4-carboxamide isomerase (PRMICI), EC 5.3.1.16
   1-(5-Phosphoribosyl)-5-[(5-phosphoribosylamino)methylideneamino]imidazole-4-carboxamide <-> 5-[(5-phospho-1-deoxyribulos-1-ylamino)methylideneamino]-1-(5-phosphoribosyl)imidazole-4-carboxamide  (cytosol)
   Genes: k141_10_162

17. Imidazole-glycerol-3-phosphate synthase (IG3PS), EC 2.4.2.-, 4.1.3.-
   L-Glutamine + 5-[(5-phospho-1-deoxyribulos-1-ylamino)methylideneamino]-1-(5-phosphoribosyl)imidazole-4-carboxamide -> 5-Amino-1-(5-Phospho-D-ribosyl)imidazole-4-carboxamide + D-erythro-1-(Imidazol-4-yl)glycerol 3-phosphate + L-Glutamate + H+  (cytosol)
   Genes: k141_10_161 or k141_10_163 or (k141_10_161 and k141_10_163)

18. Imidazoleglycerol-phosphate dehydratase (IGPDH), EC 4.2.1.19
   D-erythro-1-(Imidazol-4-yl)glycerol 3-phosphate -> H2O + 3-(Imidazol-4-yl)-2-oxopropyl phosphate  (cytosol)
   Genes: k141_39_181